Terpenoid backbone biosynthesis in Riemerella anatipestifer ATCC 11845 = DSM 15868
Subsystem of KBase model GCF_000252855.1, a genome-scale metabolic model of Riemerella anatipestifer ATCC 11845 = DSM 15868. It holds 10 reactions and 5 genes.
The model file names no subsystems; reactions are grouped by the subsystem or pathway that their identifiers have in BiGG, VMH, KEGG or MetaCyc, so a group may be only a fragment of its pathway.

1. (R)-Mevalonate:NADP+ oxidoreductase (CoA acylating), EC 1.1.1.34
   2 NADPH + 2 H+ + HMG-CoA -> 2 NADP + CoA + Mevalonic acid  (cytosol)
   KEGG R02082

2. ATP:(R)-mevalonate 5-phosphotransferase, EC 2.7.1.36
   ATP + Mevalonic acid <-> ADP + H+ + 5-phosphomevalonate  (cytosol)
   Genes: RA0C_RS03125
   KEGG R02245

3. ATP:(R)-5-phosphomevalonate phosphotransferase, EC 2.7.4.2
   ATP + H+ + 5-phosphomevalonate -> ADP + 5-diphosphomevalonate  (cytosol)
   KEGG R03245

4. ATP:(R)-5-diphosphomevalonate carboxy-lyase (adding ATP; isopentenyl-diphosphate-forming), EC 4.1.1.33
   ATP + 5-diphosphomevalonate -> ADP + Phosphate + CO2 + Isopentenyldiphosphate  (cytosol)
   Genes: RA0C_RS04190
   KEGG R01121

5. trans,trans-Farnesyl-diphosphate:isopentenyl-diphosphate farnesyltranstransferase, EC 2.5.1.29
   Isopentenyldiphosphate + Farnesyldiphosphate -> PPi + H+ + Geranylgeranyl diphosphate  (cytosol)
   Genes: RA0C_RS03360
   KEGG R02061

6. Isopentenyl-diphosphate delta3-delta2-isomerase, EC 5.3.3.2
   Isopentenyldiphosphate <-> DMAPP  (cytosol)
   Genes: RA0C_RS01740
   KEGG R01123

7. Dimethylallyl-diphosphate:isopentenyl-diphosphate, EC 2.5.1.1
   Isopentenyldiphosphate + DMAPP -> PPi + H+ + Geranyldiphosphate  (cytosol)
   Genes: RA0C_RS03360
   KEGG R01658

8. Geranyl-diphosphate:isopentenyl-diphosphate geranyltrans-transferase, EC 2.5.1.10
   Isopentenyldiphosphate + Geranyldiphosphate -> PPi + H+ + Farnesyldiphosphate  (cytosol)
   Genes: RA0C_RS03360
   KEGG R02003

9. Undecaprenyl diphosphate synthase, EC 2.5.1.31
   8 Isopentenyldiphosphate + Farnesyldiphosphate <-> 8 PPi + 8 H+ + Bactoprenyl diphosphate  (cytosol)
   Genes: RA0C_RS06340

10. (2E,6E)-farnesyl-diphosphate:isopentenyl-diphosphate farnesyltranstransferase (adding 3 isopentenyl units), EC 2.5.1.83
   3 Isopentenyldiphosphate + Farnesyldiphosphate -> 3 PPi + 3 H+ + all-trans-Hexaprenyl diphosphate  (cytosol)
   KEGG R09245